Transport, nuclear in Homo sapiens
Subsystem of reconC (resendislab/Modeling_Heterogeneity_Cancer_Metabolism_MICOM), a genome-scale metabolic model of Homo sapiens. It holds 22 reactions.

1. 35cGMP nuclear transport
   3',5'-cyclic GMP(1-) [cytoplasm] ⇌ 3',5'-cyclic GMP(1-) [nucleus]

2. N-acetylneuraminate nuclear import
   N-acetylneuraminate [cytoplasm] → N-acetylneuraminate [nucleus]

3. CMP-Sia nuclear export
   CMP-N-acetyl-beta-neuraminate(2-) [nucleus] → CMP-N-acetyl-beta-neuraminate(2-) [cytoplasm]

4. CTP diffusion in nucleus
   CTP(4-) [cytoplasm] ⇌ CTP(4-) [nucleus]

5. cytidine  transport in nucleus
   cytidine [cytoplasm] ⇌ cytidine [nucleus]

6. dATP diffusion in nucleus
   dATP(4-) [cytoplasm] ⇌ dATP(4-) [nucleus]

7. dCTP diffusion in nucleus
   dCTP [cytoplasm] ⇌ dCTP [nucleus]

8. dGTP diffusion in nucleus
   dGTP [cytoplasm] ⇌ dGTP [nucleus]

9. dIDP nuclear transport
   2'-deoxyinosine-5'-diphosphate [cytoplasm] ⇌ 2'-deoxyinosine-5'-diphosphate [nucleus]

10. dITP nuclear transport
   dITP(4-) [cytoplasm] ⇌ dITP(4-) [nucleus]

11. dTDP nuclear transport
   dTDP(3-) [cytoplasm] ⇌ dTDP(3-) [nucleus]

12. dTTP diffusion in nucleus
   dTTP(4-) [cytoplasm] ⇌ dTTP(4-) [nucleus]

13. GMP nuclear transport
   GMP(2-) [cytoplasm] ⇌ GMP(2-) [nucleus]

14. H2O transport, nuclear
   H2O [nucleus] ⇌ H2O [cytoplasm]

15. IDP nuclear transport
   IDP(3-) [cytoplasm] ⇌ IDP(3-) [nucleus]

16. ITP nuclear transport
   ITP(3-) [cytoplasm] ⇌ ITP(3-) [nucleus]

17. ammonia nuclear transport
   ammonium [cytoplasm] ⇌ ammonium [nucleus]

18. phosphatidylinositol nuclear transport (diffusion)
   1-phosphatidyl-1D-myo-inositol(1-) [cytoplasm] ⇌ 1-phosphatidyl-1D-myo-inositol(1-) [nucleus]

19. phosphatidylinositol 4,5-bisphosphate nuclear transport (diffusion)
   1-phosphatidyl-1D-myo-inositol 4,5-bisphosphate [cytoplasm] ⇌ 1-phosphatidyl-1D-myo-inositol 4,5-bisphosphate [nucleus]

20. phosphate transport, nuclear
   phosphate [nucleus] ⇌ phosphate [cytoplasm]

21. uridine  transport in nucleus
   uridine [cytoplasm] ⇌ uridine [nucleus]

22. Transport reaction, EC 1.3.1.27
   diphosphate(3-) [cytoplasm] ⇌ diphosphate(3-) [nucleus]